One subsystem of AGORA2 Streptococcus agalactiae GB00909, a genome-scale metabolic model of Streptococcus agalactiae GB00909, version 2.01: 20 reactions and 4 genes.

reaction | equation | compartment | EC | gene rule | PMID
Chorismate pyruvate lyase | chorismate → 4-hydroxybenzoate + Pyruvate | cytosol | 4.1.3.40 | - | -
Hydroxybenzoate octaprenyltransferase | 4-hydroxybenzoate + all-trans-Octaprenyl diphosphate → 3-Octaprenyl-4-hydroxybenzoate + Diphosphate | cytosol | 2.5.1.39 | - | -
Octaprenyl-hydroxybenzoate decarboxylase | 3-Octaprenyl-4-hydroxybenzoate + H+ → 2-Octaprenylphenol + CO2 | cytosol | 4.1.1.- | - | -
2-Octaprenylphenol hydroxylase (anaerobic) | 2-Octaprenylphenol + 2 ATP + 3 H2O + NAD+ → 2-Octaprenyl-6-hydroxyphenol + 2 ADP + 3 H+ + NADH + 2 phosphate | cytosol | - | - | -
2-octaprenyl-6-hydroxyphenol methylase | 2-Octaprenyl-6-hydroxyphenol + S-Adenosyl-L-methionine → 2-Octaprenyl-6-methoxyphenol + S-Adenosyl-L-homocysteine + H+ | cytosol | 2.1.1.222, 2.1.1.64 | - | -
2-octaprenyl-6-methoxyphenol hydroxylase (anaerobic) | 2-Octaprenyl-6-methoxyphenol + 2 ATP + 3 H2O + NAD+ → 2-Octaprenyl-6-methoxy-1,4-benzoquinol + 2 ADP + 3 H+ + NADH + 2 phosphate | cytosol | 1.14.13.- | - | -
2-Octaprenyl-6-methoxy-benzoquinol methylase | 2-Octaprenyl-6-methoxy-1,4-benzoquinol + S-Adenosyl-L-methionine → 2-Octaprenyl-3-methyl-6-methoxy- 1,4-benzoquinol + S-Adenosyl-L-homocysteine + H+ | cytosol | 2.1.1.201 | - | -
2-Octaprenyl-3-methyl-6-methoxy-1,4-benzoquinol hydroxylase (anaerobic) | 2-Octaprenyl-3-methyl-6-methoxy- 1,4-benzoquinol + 2 ATP + 3 H2O + NAD+ → 2-Octaprenyl-3-methyl-5-hydroxy-6-methoxy-1,4-benzoquinol + 2 ADP + 3 H+ + NADH + 2 phosphate | cytosol | 1.14.13.- | - | -
3-Dimethylubiquinonol 3-methyltransferase | 2-Octaprenyl-3-methyl-5-hydroxy-6-methoxy-1,4-benzoquinol + S-Adenosyl-L-methionine → S-Adenosyl-L-homocysteine + H+ + Ubiquinol-8 | cytosol | 2.1.1.64 | - | -
S-adenosylmethione:2-demthylmenaquinone methyltransferase (menaquinone 7), reversed | S-Adenosyl-L-homocysteine + H+ + Menaquinone 7 → 2-Demethylmenaquinone 7 + S-Adenosyl-L-methionine | cytosol | 2.1.1.163 | - | -
1,4-dihydroxy-2-naphthoate polyprenyltransferase | 2-Demethylmenaquinone 7 + CO2 + NADH + Diphosphate → 1,4-Dihydroxy-2-naphthoate + all-trans-Heptaprenyl diphosphate + NAD+ | cytosol | 2.5.1.74 | - | -
1,4-dihydroxy-2-naphthoate octaprenyltransferase (EC 2.5.1.74) | 1,4-Dihydroxy-2-naphthoate + Phytyl diphosphate ⇌ CO2 + Demethylphylloquinone + H+ + Diphosphate | cytosol | 2.5.1.74 | QOR44_RS08485 [WP_000174552.1] | -
1,4-dihydroxy-2-naphthoate octaprenyltransferase | 1,4-Dihydroxy-2-naphthoate + all-trans-Octaprenyl diphosphate → 2-Demethylmenaquinone 8 + CO2 + H+ + Diphosphate | cytosol | - | 1154946.3.1543.peg | -
S-adenosylmethione:2-demthylmenaquinone methyltransferase (menaquinone 8) | 2-Demethylmenaquinone 8 + S-Adenosyl-L-methionine ⇌ S-Adenosyl-L-homocysteine + H+ + Menaquinone 8 | cytosol | - | 1154946.3.733.peg or 1154946.3.735.peg | -
1,4-dihydroxy-2-naphthoate octaprenyltransferase | 1,4-Dihydroxy-2-naphthoate + H+ + all-trans-Octaprenyl diphosphate → 2-Demethylmenaquinol 8 + CO2 + Diphosphate | cytosol | 2.5.1.74 | QOR44_RS08485 [WP_000174552.1] | -
2 succinyl 6 hydroxy 2 4 cyclohexadiene 1 carboxylate synthase | 2-Oxoglutarate + H+ + Isochorismate ⇌ 2-Succinyl-6-hydroxy-2,4-cyclohexadiene-1-carboxylate + CO2 + Pyruvate | cytosol | 4.2.99.20, 2.2.1.9 | - | -
O-succinylbenzoate-CoA synthase | 2-Succinyl-6-hydroxy-2,4-cyclohexadiene-1-carboxylate → H2O + o-Succinylbenzoate | cytosol | 4.2.1.- | - | -
o-succinylbenzoate-CoA ligase | ATP + CoA + o-Succinylbenzoate → AMP + Diphosphate + O-Succinylbenzoyl-CoA | cytosol | 6.2.1.26 | - | -
naphthoate synthase | O-Succinylbenzoyl-CoA → CoA + 1,4-Dihydroxy-2-naphthoate | cytosol | 4.1.3.36 | - | -
isochorismate synthase | chorismate ⇌ Isochorismate | cytosol | 5.4.99.6 | - | -

Genes: 1154946.3.733.peg, 1154946.3.735.peg, QOR44_RS08485, 1154946.3.1543.peg

Subsystem: Ubiquinone and other terpenoid-quinone biosynthesis